One subsystem of Path2Models BMID000000140600, a genome-scale metabolic model of Hydrogenobaculum sp. (strain Y04AAS1): 1 reaction and 1 gene.
The model assigns no subsystems; reactions are grouped by the KEGG pathway of their KEGG reaction, so a group may be only a fragment of its pathway. Arrows are two-way because the pipeline did not curate directions.

1. Palmitoyl-CoA hydrolase, EC 3.1.2.2, 3.1.2.22
   H2O + palmitoyl-CoA ⇌ H(+) + palmitate + CoA  (intracellular)
   Genes: HY04AAS1_0785

Subsystem: Fatty acid elongation